One subsystem of 84112.3 (emmamglass/PATHGENN), a genome-scale metabolic model of Eggerthella lenta: 9 reactions and 13 genes.
The model file names no subsystems; reactions are grouped by the subsystem or pathway that their identifiers have in BiGG, VMH, KEGG or MetaCyc, so a group may be only a fragment of its pathway.
Gene identifiers with a prefix, such as ele:Elen_1838, appear to be sequence matches in KEGG and can belong to other species.

1. D-Glyceraldehyde:Nad+ Oxidoreductase, EC 1.2.1.3
   H2O + NAD + D-Glyceraldehyde => NADH + 2 H+ + Glycerate  (cytosol)
   Genes: ele:Elen_1838 or ele:Elen_2479

2. Triacylglycerol acylhydrolase, EC 3.1.1.3
   Triglyceride + H2O <=> 1,2-Diacyl-sn-glycerol + H+ + Fatty acid  (cytosol)
   Genes: dwd:DSCW_26420

3. ATP:glycerol 3-phosphotransferase, EC 2.7.1.30
   Glycerol + ATP <=> Glycerol-3-phosphate + ADP + H+  (cytosol)
   Genes: eyy:EGYY_21100

4. Phosphatidylglycerol:Membrane-Derived-Oligosaccharide-D-Glucose Glycerophosphotransferase, EC 2.7.8.20
   Phosphatidylglycerol + Diglucosyl-diacylglycerol <=> Glycerophosphoglycoglycerolipid + 1,2-Diacyl-sn-glycerol  (cytosol)
   Genes: orn:DV701_17895 or pfae:AJGP001_04235

5. UDPglucose:1,2-diacylglycerol 3-D-glucosyltransferase, EC 2.4.1.157, 2.4.1.336
   UDP-glucose + 1,2-Diacyl-sn-glycerol <=> Glcbeta1->3acyl2Gro + UDP  (cytosol)
   Genes: ele:Elen_1241 or pcat:Pcatena_07100

6. Diglucosyl diacylglycerol synthase, EC 2.4.1.-, 2.4.1.315
   Glcbeta1->3acyl2Gro + UDP-glucose <=> Diglucosyl-diacylglycerol + UDP  (cytosol)
   Genes: ele:Elen_1241

7. ATP:1,2-diacylglycerol 3-phosphotransferase, EC 2.7.1.107
   ATP + 1,2-Diacyl-sn-glycerol <=> ADP + H+ + 1,2-diacyl-sn-glycerol 3-phosphate  (cytosol)
   Genes: ddt:AAY81_06460 or bana:BARAN1_1060 or ele:Elen_1641

8. Diacylglycerol Acylhydrolase, EC 3.1.1.3, 3.1.1.79
   H2O + 1,2-Diacyl-sn-glycerol <=> Carboxylic acid + H+ + Glyceride  (cytosol)
   Genes: dwd:DSCW_26420

9. Monoacylglycerol Acylhydrolase, EC 3.1.1.23, 3.1.1.79
   Glyceride + H2O <=> Carboxylic acid + H+ + Glycerol  (cytosol)
   Genes: nsr:NS506_03134 or sdo:SD1155_03255

Subsystem: Glycerolipid metabolism